One subsystem of Path2Models BMID000000140227, a genome-scale metabolic model of Burkholderia mallei (strain NCTC 10247): 8 reactions and 15 genes.
The model assigns no subsystems; reactions are grouped by the KEGG pathway of their KEGG reaction, so a group may be only a fragment of its pathway. Arrows are two-way because the pipeline did not curate directions.

reaction | equation | compartment | EC | gene rule | PMID
2,5-dioxopentanoate:NADP+ 5-oxidoreductase | H2O + NADP(+) + 2,5-dioxopentanoate <=> 2 H(+) + 2-oxoglutarate + NADPH | intracellular | 1.2.1.-, 1.2.1.26, 1.2.1.3 | BMA10247_1063 or BMA10247_1591 or BMA10247_3050 or BMA10247_A0846 or BMA10247_A0980 or BMA10247_A1631 or MetaCyc_GH97_4341_MONOMER | -
R07671 | ascorbate + Protein N(pi)-phospho-L-histidine <=> Protein histidine + L-ascorbate-6-phosphate | intracellular | 2.7.1.69 | BMA10247_2832 | -
R03277 | pyruvate + 2-hydroxy-3-oxopropanoate <=> 2-dehydro-3-deoxy-D-glucarate(2-) | intracellular | 4.1.2.20 | BMA10247_2368 | -
5-Dehydro-4-deoxy-D-glucarate tartronate-semialdehyde-lyase | pyruvate + 2-hydroxy-3-oxopropanoate <=> 5-dehydro-4-deoxy-D-glucarate(2-) | intracellular | 4.1.2.20 | BMA10247_2368 | -
L-Gulono-1,4-lactone lactonohydrolase | H2O + L-gulono-1,4-lactone <=> H(+) + L-gulonate | intracellular | 3.1.1.17, 3.1.1.25 | BMA10247_A0046 or MetaCyc_GH97_3580_MONOMER or MetaCyc_GH97_3583_MONOMER | -
L-Arabinono-1,4-lactone lactonohydrolase | H(+) + L-arabinonate <=> L-arabinono-1,4-lactone + H2O | intracellular | 3.1.1.15 | BMA10247_A1810 | -
UDP-glucose:NAD+ 6-oxidoreductase | H2O + UDP-D-glucose(2-) + 2 NAD(+) <=> 3 H(+) + 2 NADH(2-) + UDP-alpha-D-glucuronate(3-) | intracellular | 1.1.1.22 | BMA10247_0206 or MetaCyc_GH97_206_MONOMER | -
D-Glucuronolactone:NAD+ oxidoreductase | 3 H(+) + NADH(2-) + D-glucarate <=> D-glucurono-6,3-lactone + 2 H2O + NAD(+) | intracellular | 1.2.1.3 | BMA10247_1063 or BMA10247_1591 or BMA10247_3050 or BMA10247_A0846 or BMA10247_A0980 or BMA10247_A1631 | -

Genes: BMA10247_0206, MetaCyc_GH97_206_MONOMER, BMA10247_1063, BMA10247_1591, BMA10247_3050, BMA10247_A0846, BMA10247_A0980, BMA10247_A1631, MetaCyc_GH97_4341_MONOMER, BMA10247_2832, BMA10247_2368, BMA10247_A0046, MetaCyc_GH97_3580_MONOMER, MetaCyc_GH97_3583_MONOMER, BMA10247_A1810

Subsystem: Ascorbate and aldarate metabolism